One subsystem of 53443.0 (lanl/friendlyNets), a genome-scale metabolic model of Blautia hydrogenotrophica: 33 reactions and 26 genes.
The model file names no subsystems; reactions are grouped by the subsystem or pathway that their identifiers have in BiGG, VMH, KEGG or MetaCyc, so a group may be only a fragment of its pathway.

1. ATP:cob(I)yrinic acid-a,c-diamide Cobeta-adenosyltransferase, EC 2.5.1.17
   Cob(I)yrinate diamide + ATP + H+ → Triphosphate + Adenosyl cobyrinate diamide  (cytosol)
   Genes: WP_040350428.1

2. adenosylcobyric acid synthase (glutamine-hydrolysing), EC 6.3.5.10
   4 H2O + 4 ATP + 4 L-Glutamine + Adenosyl cobyrinate diamide → 4 ADP + 4 Phosphate + 4 L-Glutamate + 4 H+ + Adenosylcobyric acid  (cytosol)
   Genes: WP_005945006.1

3. L-Glutamate:tRNA(Glu) ligase (AMP-forming), EC 6.1.1.17, 6.1.1.24
   tRNA-Glu + ATP + L-Glutamate → L-Glutamyl-tRNA-Glu + PPi + AMP + H+  (cytosol)
   Genes: WP_021845632.1 or WP_021845632.1

4. L-glutamate-semialdehyde: NADP+ oxidoreductase(L-glutamyl-tRNA(Glu)-forming), EC 1.2.1.70
   NADPH + H+ + L-Glutamyl-tRNA-Glu ⇌ NADP + L-Glutamate1-semialdehyde + tRNA-Glu  (cytosol)
   Genes: WP_040350256.1

5. (S)-4-Amino-5-oxopentanoate 4,5-aminomutase, EC 5.4.3.8
   5-Aminolevulinate ⇌ L-Glutamate1-semialdehyde  (cytosol)
   Genes: WP_021845238.1 or WP_260784514.1 or WP_005949630.1

6. adenosylcobyric acid:(R)-1-aminopropan-2-yl phosphate ligase, EC 6.3.1.10
   (R)-1-Aminopropan-2-yl phosphate + Adenosylcobyric acid + ATP → Adenosyl cobinamide phosphate + ADP + Phosphate + H+  (cytosol)
   Genes: WP_005945000.1

7. Adenosyl cobinamide phosphate guanyltransferase, EC 2.7.7.62
   GTP + Adenosyl cobinamide phosphate → Adenosylcobinamide-GDP + PPi + H+  (cytosol)
   Genes: WP_021845350.1

8. Adenosylcobalamin 5'-phosphate synthase, EC 2.7.8.26
   alpha-Ribazole + Adenosylcobinamide-GDP ⇌ Calomide + H+ + GMP  (cytosol)
   Genes: WP_005946249.1

9. adenosylcobyric acid:(R)-1-aminopropan-2-ol ligase (ADP-forming), EC 6.3.1.10
   1-Aminopropan-2-ol + ATP + Adenosylcobyric acid → ADP + Phosphate + H+ + Adenosyl cobinamide  (cytosol)
   Genes: WP_005945000.1

10. Adenosyl cobinamide kinase, EC 2.7.1.156
   Adenosyl cobinamide + ATP → ADP + H+ + Adenosyl cobinamide phosphate  (cytosol)
   Genes: WP_021845350.1

11. rxn04413, EC 2.7.1.156
   GTP + Adenosyl cobinamide → GDP + H+ + Adenosyl cobinamide phosphate  (cytosol)
   Genes: WP_021845350.1

12. 5-aminolevulinate hydro-lyase (adding 5-aminolevulinate and cyclizing; porphobilinogen-forming), EC 4.2.1.24
   2 5-Aminolevulinate → 2 H2O + H+ + Porphobilinogen  (cytosol)
   Genes: WP_081447100.1

13. porphobilinogen:(4-[2-carboxyethyl]-3-[carboxymethyl]pyrrol-2-yl)methyltransferase (hydrolysing), EC 2.5.1.61, 4.3.1.8
   4 Porphobilinogen + H2O → Hydroxymethylbilane + 4 NH3  (cytosol)
   Genes: WP_005945035.1

14. Hydroxymethylbilane hydro-lyase(cyclizing), EC 4.2.1.75
   Hydroxymethylbilane ⇌ UroporphyrinogenIII + H2O  (cytosol)
   Genes: WP_055165358.1

15. S-Adenosyl-L-methionine:uroporphyrin-III C-methyltransferase, EC 1.3.1.76
   Precorrin 2 + NAD ⇌ Sirohydrochlorin + NADH + 2 H+  (cytosol)
   Genes: WP_005945032.1

16. sirohydrochlorin cobalt-lyase, EC 4.99.1.3
   Co2+ + Sirohydrochlorin ⇌ Cobalt-precorrin 2 + 2 H+  (cytosol)
   Genes: WP_005945013.1

17. S-adenosyl-L-methionine:cobalt-factor-II C20-methyltransferase, EC 2.1.1.151
   S-Adenosyl-L-methionine + Cobalt-precorrin 2 ⇌ Cobalt-factor III + S-Adenosyl-homocysteine + H+  (cytosol)
   Genes: WP_005944984.1

18. cobalt-precorrin-4 methyltransferase, EC 2.1.1.133
   S-Adenosyl-L-methionine + Cobalt-precorrin 4 ⇌ S-Adenosyl-homocysteine + Cobalt-precorrin 5 + H+  (cytosol)
   Genes: WP_005944986.1

19. S-adenosyl-L-methionine:cobalt-precorrin-5B (C1)-methyltransferase, EC 2.1.1.195
   S-Adenosyl-L-methionine + Cobalt-precorrin 5B ⇌ Cobalt-precorrin 6 + S-Adenosyl-homocysteine + H+  (cytosol)
   Genes: WP_005944981.1

20. precorrin-3B C17-methyltransferase, EC 2.1.1.131
   Cobalt-precorrin 3 + S-Adenosyl-L-methionine ⇌ S-Adenosyl-homocysteine + Cobalt-precorrin 4  (cytosol)
   Genes: WP_005944991.1

21. rxn07588, EC 2.1.1.-, 2.1.1.132
   Cobalt-precorrin 6B + S-Adenosyl-L-methionine ⇌ S-Adenosyl-homocysteine + H+ + Cobalt-precorrin 7  (cytosol)
   Genes: WP_005944994.1

22. S-adenosyl-L-methionine:cobalt-precorrin-7 C5-methyltransferase, EC 2.1.1.289
   S-Adenosyl-L-methionine + Cobalt-precorrin 7 ⇌ S-Adenosyl-homocysteine + H+ + Cobalt-precorrin 8  (cytosol)
   Genes: WP_005944994.1

23. precorrin-8X methylmutase, EC 5.4.1.2, 5.4.99.60
   Cobalt-precorrin 8 + 2 H+ ⇌ Cobyrinate  (cytosol)
   Genes: WP_005945009.1

24. cobyrinate:L-glutamine amido-ligase (ADP-forming), EC 6.3.5.11
   2 H2O + 2 ATP + 2 L-Glutamine + Cobyrinate → Cob(II)yrinate diamide + 2 ADP + 2 Phosphate + 2 L-Glutamate + 2 H+  (cytosol)
   Genes: WP_005944997.1

25. S-adenosyl-L-methionine:precorrin-7 C15-methyltransferase (C-12-decarboxylating), EC 2.1.1.196
   Cobalt-precorrin 7 + S-Adenosyl-L-methionine → CO2 + S-Adenosyl-homocysteine + Cobalt-precorrin 8  (cytosol)
   Genes: WP_005944994.1

26. precorrin-6A reductase, EC 1.3.1.54
   NADPH + H+ + Cobalt-precorrin 6 ⇌ NADP + Cobalt-precorrin 6B  (cytosol)
   Genes: WP_005944994.1

27. cobalt-precorrin 5A acylhydrolase, EC 3.7.1.12
   H2O + Cobalt-precorrin 5 ⇌ Cobalt-precorrin 5B + Acetaldehyde  (cytosol)
   Genes: WP_005944988.1

28. S-Adenosyl-L-methionine:uroporphyrin-III C-methyltransferase, EC 4.99.1.4
   Siroheme + 2 H+ ⇌ Sirohydrochlorin + Fe2+  (cytosol)
   Genes: WP_005945032.1

29. L-threonine-O-3-phosphate carboxy-lyase, EC 4.1.1.81
   L-Threonine phosphate + H+ → CO2 + (R)-1-Aminopropan-2-yl phosphate  (cytosol)
   Genes: WP_005945003.1

30. ATP:cobinamide Cobeta-adenosyltransferase, EC 2.5.1.17
   Cobinamide + ATP + H+ → Triphosphate + Adenosyl cobinamide  (cytosol)
   Genes: WP_040350428.1

31. ATP:cob(I)alamin Co-beta-adenosyltransferase, EC 2.5.1.17
   ATP + Cbl → Calomide + Triphosphate  (cytosol)
   Genes: WP_040350428.1

32. Nicotinate-nucleotide:dimethylbenzimidazole phospho-D-ribosyltransferase, EC 2.4.2.21
   Dimethylbenzimidazole + Nicotinate ribonucleotide ⇌ H+ + Niacin + alpha-Ribazole 5'-phosphate  (cytosol)
   Genes: WP_005946253.1

33. alpha-ribazole 5-phosphate phosphatase, EC 3.1.3.73
   alpha-Ribazole 5'-phosphate + H2O → alpha-Ribazole + Phosphate  (cytosol)
   Genes: WP_005946245.1

Genes: WP_005944986.1, WP_005945000.1, WP_005945035.1, WP_055165358.1, WP_040350428.1, WP_021845632.1, WP_081447100.1, WP_005945032.1, WP_005945003.1, WP_021845350.1, WP_021845238.1, WP_260784514.1, WP_005949630.1, WP_005945006.1, WP_005945009.1, WP_005944988.1, WP_005945013.1, WP_005944981.1, WP_005946245.1, WP_005946249.1, WP_005944997.1, WP_005946253.1, WP_005944991.1, WP_005944994.1, WP_040350256.1, WP_005944984.1

Subsystem: Porphyrin and chlorophyll metabolism